Reactions with no subsystem in Komagataella phaffii GS115 (part 78 of 117)
Subsystem of modelPP_COL (edkerk/pcSecYeastSpecies), a genome-scale metabolic model of Komagataella phaffii GS115. It holds 18080 reactions and 849 genes.

reaction | equation | compartment | EC | gene rule | PMID
r_PAS_chr1-4_0083_peptide_translation | 1854 H2O + 927 ATP + 927 GTP + 19 L-Tyrosyl-tRNA(Tyr) + 28 L-Alanyl-tRNA(Ala) + 23 L-Arginyl-tRNA(Arg) + 23 L-Asparaginyl-tRNA(Asn) + 6 L-Cysteinyl-tRNA(Cys) + 19 L-Glutaminyl-tRNA(Gln) + 32 Glycyl-tRNA(Gly) + 11 L-Histidyl-tRNA(His) + 30 L-Isoleucyl-tRNA(Ile) + 51 L-Leucyl-tRNA(Leu) + 28 L-Lysine-tRNA (Lys) + 14 L-Methionyl-tRNA (Met) + 12 L-Phenylalanyl-tRNA(Phe) + 20 L-Prolyl-tRNA(Pro) + 35 L-Seryl-tRNA(Ser) + 19 L-Threonyl-tRNA(Thr) + 8 L-Tryptophanyl-tRNA(Trp) + 26 L-Valyl-tRNA(Val) + 29 L-Aspartyl-tRNA(Asp) + 30 L-Glutamyl-tRNA(Glu) -> 1854 H+ + 1854 Phosphate + 927 ADP + 927 GDP + 19 tRNA(Tyr) + 28 tRNA(Ala) + 23 tRNA(Arg) + 23 tRNA(Asn) + 6 tRNA(Cys) + 19 tRNA(Gln) + 32 tRNA(Gly) + 11 tRNA(His) + 30 tRNA(Ile) + 51 tRNA(Leu) + 28 tRNA(Lys) + 14 tRNA(Met) + 12 tRNA(Phe) + 20 tRNA(Pro) + 35 tRNA(Ser) + 19 tRNA(Thr) + 8 tRNA(Trp) + 26 tRNA(Val) + 29 tRNA(Asp) + 30 tRNA (Glu) + PAS_chr1-4_0083_peptide | cytoplasm | - | - | -
r_PAS_chr1-4_0090_peptide_translation | 2502 H2O + 1251 ATP + 1251 GTP + 32 L-Tyrosyl-tRNA(Tyr) + 47 L-Alanyl-tRNA(Ala) + 21 L-Arginyl-tRNA(Arg) + 26 L-Asparaginyl-tRNA(Asn) + 12 L-Cysteinyl-tRNA(Cys) + 11 L-Glutaminyl-tRNA(Gln) + 40 Glycyl-tRNA(Gly) + 4 L-Histidyl-tRNA(His) + 45 L-Isoleucyl-tRNA(Ile) + 71 L-Leucyl-tRNA(Leu) + 27 L-Lysine-tRNA (Lys) + 23 L-Methionyl-tRNA (Met) + 36 L-Phenylalanyl-tRNA(Phe) + 42 L-Prolyl-tRNA(Pro) + 48 L-Seryl-tRNA(Ser) + 32 L-Threonyl-tRNA(Thr) + 10 L-Tryptophanyl-tRNA(Trp) + 40 L-Valyl-tRNA(Val) + 23 L-Aspartyl-tRNA(Asp) + 35 L-Glutamyl-tRNA(Glu) -> 2502 H+ + 2502 Phosphate + 1251 ADP + 1251 GDP + 32 tRNA(Tyr) + 47 tRNA(Ala) + 21 tRNA(Arg) + 26 tRNA(Asn) + 12 tRNA(Cys) + 11 tRNA(Gln) + 40 tRNA(Gly) + 4 tRNA(His) + 45 tRNA(Ile) + 71 tRNA(Leu) + 27 tRNA(Lys) + 23 tRNA(Met) + 36 tRNA(Phe) + 42 tRNA(Pro) + 48 tRNA(Ser) + 32 tRNA(Thr) + 10 tRNA(Trp) + 40 tRNA(Val) + 23 tRNA(Asp) + 35 tRNA (Glu) + PAS_chr1-4_0090_peptide | cytoplasm | - | - | -
r_PAS_chr1-4_0093_peptide_translation | 3566 H2O + 1783 ATP + 1783 GTP + 36 L-Tyrosyl-tRNA(Tyr) + 25 L-Alanyl-tRNA(Ala) + 28 L-Arginyl-tRNA(Arg) + 60 L-Asparaginyl-tRNA(Asn) + 7 L-Cysteinyl-tRNA(Cys) + 29 L-Glutaminyl-tRNA(Gln) + 43 Glycyl-tRNA(Gly) + 21 L-Histidyl-tRNA(His) + 75 L-Isoleucyl-tRNA(Ile) + 114 L-Leucyl-tRNA(Leu) + 65 L-Lysine-tRNA (Lys) + 20 L-Methionyl-tRNA (Met) + 58 L-Phenylalanyl-tRNA(Phe) + 23 L-Prolyl-tRNA(Pro) + 72 L-Seryl-tRNA(Ser) + 42 L-Threonyl-tRNA(Thr) + 20 L-Tryptophanyl-tRNA(Trp) + 62 L-Valyl-tRNA(Val) + 45 L-Aspartyl-tRNA(Asp) + 46 L-Glutamyl-tRNA(Glu) -> 3566 H+ + 3566 Phosphate + 1783 ADP + 1783 GDP + 36 tRNA(Tyr) + 25 tRNA(Ala) + 28 tRNA(Arg) + 60 tRNA(Asn) + 7 tRNA(Cys) + 29 tRNA(Gln) + 43 tRNA(Gly) + 21 tRNA(His) + 75 tRNA(Ile) + 114 tRNA(Leu) + 65 tRNA(Lys) + 20 tRNA(Met) + 58 tRNA(Phe) + 23 tRNA(Pro) + 72 tRNA(Ser) + 42 tRNA(Thr) + 20 tRNA(Trp) + 62 tRNA(Val) + 45 tRNA(Asp) + 46 tRNA (Glu) + PAS_chr1-4_0093_peptide | cytoplasm | - | - | -
r_PAS_chr1-4_0095_peptide_translation | 2226 H2O + 1113 ATP + 1113 GTP + 16 L-Tyrosyl-tRNA(Tyr) + 39 L-Alanyl-tRNA(Ala) + 34 L-Arginyl-tRNA(Arg) + 16 L-Asparaginyl-tRNA(Asn) + 2 L-Cysteinyl-tRNA(Cys) + 20 L-Glutaminyl-tRNA(Gln) + 31 Glycyl-tRNA(Gly) + 9 L-Histidyl-tRNA(His) + 30 L-Isoleucyl-tRNA(Ile) + 56 L-Leucyl-tRNA(Leu) + 47 L-Lysine-tRNA (Lys) + 11 L-Methionyl-tRNA (Met) + 31 L-Phenylalanyl-tRNA(Phe) + 24 L-Prolyl-tRNA(Pro) + 32 L-Seryl-tRNA(Ser) + 35 L-Threonyl-tRNA(Thr) + L-Tryptophanyl-tRNA(Trp) + 35 L-Valyl-tRNA(Val) + 31 L-Aspartyl-tRNA(Asp) + 56 L-Glutamyl-tRNA(Glu) -> 2226 H+ + 2226 Phosphate + 1113 ADP + 1113 GDP + 16 tRNA(Tyr) + 39 tRNA(Ala) + 34 tRNA(Arg) + 16 tRNA(Asn) + 2 tRNA(Cys) + 20 tRNA(Gln) + 31 tRNA(Gly) + 9 tRNA(His) + 30 tRNA(Ile) + 56 tRNA(Leu) + 47 tRNA(Lys) + 11 tRNA(Met) + 31 tRNA(Phe) + 24 tRNA(Pro) + 32 tRNA(Ser) + 35 tRNA(Thr) + tRNA(Trp) + 35 tRNA(Val) + 31 tRNA(Asp) + 56 tRNA (Glu) + PAS_chr1-4_0095_peptide | cytoplasm | - | - | -
r_PAS_chr1-4_0104_peptide_translation | 1810 H2O + 905 ATP + 905 GTP + 17 L-Tyrosyl-tRNA(Tyr) + 25 L-Alanyl-tRNA(Ala) + 25 L-Arginyl-tRNA(Arg) + 37 L-Asparaginyl-tRNA(Asn) + 9 L-Cysteinyl-tRNA(Cys) + 23 L-Glutaminyl-tRNA(Gln) + 17 Glycyl-tRNA(Gly) + 6 L-Histidyl-tRNA(His) + 26 L-Isoleucyl-tRNA(Ile) + 50 L-Leucyl-tRNA(Leu) + 28 L-Lysine-tRNA (Lys) + 9 L-Methionyl-tRNA (Met) + 21 L-Phenylalanyl-tRNA(Phe) + 18 L-Prolyl-tRNA(Pro) + 41 L-Seryl-tRNA(Ser) + 21 L-Threonyl-tRNA(Thr) + 2 L-Tryptophanyl-tRNA(Trp) + 25 L-Valyl-tRNA(Val) + 23 L-Aspartyl-tRNA(Asp) + 29 L-Glutamyl-tRNA(Glu) -> 1810 H+ + 1810 Phosphate + 905 ADP + 905 GDP + 17 tRNA(Tyr) + 25 tRNA(Ala) + 25 tRNA(Arg) + 37 tRNA(Asn) + 9 tRNA(Cys) + 23 tRNA(Gln) + 17 tRNA(Gly) + 6 tRNA(His) + 26 tRNA(Ile) + 50 tRNA(Leu) + 28 tRNA(Lys) + 9 tRNA(Met) + 21 tRNA(Phe) + 18 tRNA(Pro) + 41 tRNA(Ser) + 21 tRNA(Thr) + 2 tRNA(Trp) + 25 tRNA(Val) + 23 tRNA(Asp) + 29 tRNA (Glu) + PAS_chr1-4_0104_peptide | cytoplasm | - | - | -
r_PAS_chr1-4_0110_peptide_translation | 378 H2O + 189 ATP + 189 GTP + 3 L-Tyrosyl-tRNA(Tyr) + 4 L-Alanyl-tRNA(Ala) + 5 L-Arginyl-tRNA(Arg) + 3 L-Asparaginyl-tRNA(Asn) + L-Cysteinyl-tRNA(Cys) + 4 L-Glutaminyl-tRNA(Gln) + 2 Glycyl-tRNA(Gly) + 5 L-Histidyl-tRNA(His) + 7 L-Isoleucyl-tRNA(Ile) + 12 L-Leucyl-tRNA(Leu) + 9 L-Lysine-tRNA (Lys) + 4 L-Methionyl-tRNA (Met) + 3 L-Phenylalanyl-tRNA(Phe) + 4 L-Prolyl-tRNA(Pro) + 3 L-Seryl-tRNA(Ser) + 10 L-Threonyl-tRNA(Thr) + 2 L-Tryptophanyl-tRNA(Trp) + 2 L-Valyl-tRNA(Val) + 7 L-Aspartyl-tRNA(Asp) + 4 L-Glutamyl-tRNA(Glu) -> 378 H+ + 378 Phosphate + 189 ADP + 189 GDP + 3 tRNA(Tyr) + 4 tRNA(Ala) + 5 tRNA(Arg) + 3 tRNA(Asn) + tRNA(Cys) + 4 tRNA(Gln) + 2 tRNA(Gly) + 5 tRNA(His) + 7 tRNA(Ile) + 12 tRNA(Leu) + 9 tRNA(Lys) + 4 tRNA(Met) + 3 tRNA(Phe) + 4 tRNA(Pro) + 3 tRNA(Ser) + 10 tRNA(Thr) + 2 tRNA(Trp) + 2 tRNA(Val) + 7 tRNA(Asp) + 4 tRNA (Glu) + PAS_chr1-4_0110_peptide | cytoplasm | - | - | -
r_PAS_chr1-4_0124_peptide_translation | 1726 H2O + 863 ATP + 863 GTP + 8 L-Tyrosyl-tRNA(Tyr) + 13 L-Alanyl-tRNA(Ala) + 18 L-Arginyl-tRNA(Arg) + 20 L-Asparaginyl-tRNA(Asn) + 6 L-Cysteinyl-tRNA(Cys) + 13 L-Glutaminyl-tRNA(Gln) + 29 Glycyl-tRNA(Gly) + 20 L-Histidyl-tRNA(His) + 36 L-Isoleucyl-tRNA(Ile) + 41 L-Leucyl-tRNA(Leu) + 26 L-Lysine-tRNA (Lys) + 8 L-Methionyl-tRNA (Met) + 16 L-Phenylalanyl-tRNA(Phe) + 25 L-Prolyl-tRNA(Pro) + 46 L-Seryl-tRNA(Ser) + 32 L-Threonyl-tRNA(Thr) + 4 L-Tryptophanyl-tRNA(Trp) + 33 L-Valyl-tRNA(Val) + 21 L-Aspartyl-tRNA(Asp) + 16 L-Glutamyl-tRNA(Glu) -> 1726 H+ + 1726 Phosphate + 863 ADP + 863 GDP + 8 tRNA(Tyr) + 13 tRNA(Ala) + 18 tRNA(Arg) + 20 tRNA(Asn) + 6 tRNA(Cys) + 13 tRNA(Gln) + 29 tRNA(Gly) + 20 tRNA(His) + 36 tRNA(Ile) + 41 tRNA(Leu) + 26 tRNA(Lys) + 8 tRNA(Met) + 16 tRNA(Phe) + 25 tRNA(Pro) + 46 tRNA(Ser) + 32 tRNA(Thr) + 4 tRNA(Trp) + 33 tRNA(Val) + 21 tRNA(Asp) + 16 tRNA (Glu) + PAS_chr1-4_0124_peptide | cytoplasm | - | - | -
r_PAS_chr1-4_0139_peptide_translation | 1614 H2O + 807 ATP + 807 GTP + 10 L-Tyrosyl-tRNA(Tyr) + 24 L-Alanyl-tRNA(Ala) + 18 L-Arginyl-tRNA(Arg) + 15 L-Asparaginyl-tRNA(Asn) + 3 L-Cysteinyl-tRNA(Cys) + 10 L-Glutaminyl-tRNA(Gln) + 32 Glycyl-tRNA(Gly) + 11 L-Histidyl-tRNA(His) + 31 L-Isoleucyl-tRNA(Ile) + 38 L-Leucyl-tRNA(Leu) + 23 L-Lysine-tRNA (Lys) + 5 L-Methionyl-tRNA (Met) + 20 L-Phenylalanyl-tRNA(Phe) + 22 L-Prolyl-tRNA(Pro) + 32 L-Seryl-tRNA(Ser) + 21 L-Threonyl-tRNA(Thr) + 5 L-Tryptophanyl-tRNA(Trp) + 28 L-Valyl-tRNA(Val) + 30 L-Aspartyl-tRNA(Asp) + 25 L-Glutamyl-tRNA(Glu) -> 1614 H+ + 1614 Phosphate + 807 ADP + 807 GDP + 10 tRNA(Tyr) + 24 tRNA(Ala) + 18 tRNA(Arg) + 15 tRNA(Asn) + 3 tRNA(Cys) + 10 tRNA(Gln) + 32 tRNA(Gly) + 11 tRNA(His) + 31 tRNA(Ile) + 38 tRNA(Leu) + 23 tRNA(Lys) + 5 tRNA(Met) + 20 tRNA(Phe) + 22 tRNA(Pro) + 32 tRNA(Ser) + 21 tRNA(Thr) + 5 tRNA(Trp) + 28 tRNA(Val) + 30 tRNA(Asp) + 25 tRNA (Glu) + PAS_chr1-4_0139_peptide | cytoplasm | - | - | -
r_PAS_chr1-4_0141_peptide_translation | 2234 H2O + 1117 ATP + 1117 GTP + 17 L-Tyrosyl-tRNA(Tyr) + 38 L-Alanyl-tRNA(Ala) + 14 L-Arginyl-tRNA(Arg) + 23 L-Asparaginyl-tRNA(Asn) + 10 L-Cysteinyl-tRNA(Cys) + 22 L-Glutaminyl-tRNA(Gln) + 36 Glycyl-tRNA(Gly) + 12 L-Histidyl-tRNA(His) + 33 L-Isoleucyl-tRNA(Ile) + 68 L-Leucyl-tRNA(Leu) + 39 L-Lysine-tRNA (Lys) + 12 L-Methionyl-tRNA (Met) + 26 L-Phenylalanyl-tRNA(Phe) + 23 L-Prolyl-tRNA(Pro) + 45 L-Seryl-tRNA(Ser) + 38 L-Threonyl-tRNA(Thr) + 9 L-Tryptophanyl-tRNA(Trp) + 36 L-Valyl-tRNA(Val) + 36 L-Aspartyl-tRNA(Asp) + 21 L-Glutamyl-tRNA(Glu) -> 2234 H+ + 2234 Phosphate + 1117 ADP + 1117 GDP + 17 tRNA(Tyr) + 38 tRNA(Ala) + 14 tRNA(Arg) + 23 tRNA(Asn) + 10 tRNA(Cys) + 22 tRNA(Gln) + 36 tRNA(Gly) + 12 tRNA(His) + 33 tRNA(Ile) + 68 tRNA(Leu) + 39 tRNA(Lys) + 12 tRNA(Met) + 26 tRNA(Phe) + 23 tRNA(Pro) + 45 tRNA(Ser) + 38 tRNA(Thr) + 9 tRNA(Trp) + 36 tRNA(Val) + 36 tRNA(Asp) + 21 tRNA (Glu) + PAS_chr1-4_0141_peptide | cytoplasm | - | - | -
r_PAS_chr1-4_0144_peptide_translation | 1274 H2O + 637 ATP + 637 GTP + 16 L-Tyrosyl-tRNA(Tyr) + 17 L-Alanyl-tRNA(Ala) + 10 L-Arginyl-tRNA(Arg) + 15 L-Asparaginyl-tRNA(Asn) + 7 L-Cysteinyl-tRNA(Cys) + 12 L-Glutaminyl-tRNA(Gln) + 24 Glycyl-tRNA(Gly) + 5 L-Histidyl-tRNA(His) + 19 L-Isoleucyl-tRNA(Ile) + 28 L-Leucyl-tRNA(Leu) + 22 L-Lysine-tRNA (Lys) + 10 L-Methionyl-tRNA (Met) + 16 L-Phenylalanyl-tRNA(Phe) + 10 L-Prolyl-tRNA(Pro) + 16 L-Seryl-tRNA(Ser) + 20 L-Threonyl-tRNA(Thr) + 2 L-Tryptophanyl-tRNA(Trp) + 30 L-Valyl-tRNA(Val) + 22 L-Aspartyl-tRNA(Asp) + 17 L-Glutamyl-tRNA(Glu) -> 1274 H+ + 1274 Phosphate + 637 ADP + 637 GDP + 16 tRNA(Tyr) + 17 tRNA(Ala) + 10 tRNA(Arg) + 15 tRNA(Asn) + 7 tRNA(Cys) + 12 tRNA(Gln) + 24 tRNA(Gly) + 5 tRNA(His) + 19 tRNA(Ile) + 28 tRNA(Leu) + 22 tRNA(Lys) + 10 tRNA(Met) + 16 tRNA(Phe) + 10 tRNA(Pro) + 16 tRNA(Ser) + 20 tRNA(Thr) + 2 tRNA(Trp) + 30 tRNA(Val) + 22 tRNA(Asp) + 17 tRNA (Glu) + PAS_chr1-4_0144_peptide | cytoplasm | - | - | -
r_PAS_chr1-4_0149_peptide_translation | 1390 H2O + 695 ATP + 695 GTP + 16 L-Tyrosyl-tRNA(Tyr) + 20 L-Alanyl-tRNA(Ala) + 10 L-Arginyl-tRNA(Arg) + 9 L-Asparaginyl-tRNA(Asn) + 8 L-Cysteinyl-tRNA(Cys) + 13 L-Glutaminyl-tRNA(Gln) + 23 Glycyl-tRNA(Gly) + 5 L-Histidyl-tRNA(His) + 36 L-Isoleucyl-tRNA(Ile) + 25 L-Leucyl-tRNA(Leu) + 24 L-Lysine-tRNA (Lys) + 7 L-Methionyl-tRNA (Met) + 19 L-Phenylalanyl-tRNA(Phe) + 13 L-Prolyl-tRNA(Pro) + 41 L-Seryl-tRNA(Ser) + 17 L-Threonyl-tRNA(Thr) + L-Tryptophanyl-tRNA(Trp) + 25 L-Valyl-tRNA(Val) + 14 L-Aspartyl-tRNA(Asp) + 21 L-Glutamyl-tRNA(Glu) -> 1390 H+ + 1390 Phosphate + 695 ADP + 695 GDP + 16 tRNA(Tyr) + 20 tRNA(Ala) + 10 tRNA(Arg) + 9 tRNA(Asn) + 8 tRNA(Cys) + 13 tRNA(Gln) + 23 tRNA(Gly) + 5 tRNA(His) + 36 tRNA(Ile) + 25 tRNA(Leu) + 24 tRNA(Lys) + 7 tRNA(Met) + 19 tRNA(Phe) + 13 tRNA(Pro) + 41 tRNA(Ser) + 17 tRNA(Thr) + tRNA(Trp) + 25 tRNA(Val) + 14 tRNA(Asp) + 21 tRNA (Glu) + PAS_chr1-4_0149_peptide | cytoplasm | - | - | -
r_PAS_chr1-4_0150_peptide_translation | 2722 H2O + 1361 ATP + 1361 GTP + 24 L-Tyrosyl-tRNA(Tyr) + 65 L-Alanyl-tRNA(Ala) + 24 L-Arginyl-tRNA(Arg) + 29 L-Asparaginyl-tRNA(Asn) + 2 L-Cysteinyl-tRNA(Cys) + 25 L-Glutaminyl-tRNA(Gln) + 62 Glycyl-tRNA(Gly) + 18 L-Histidyl-tRNA(His) + 37 L-Isoleucyl-tRNA(Ile) + 65 L-Leucyl-tRNA(Leu) + 38 L-Lysine-tRNA (Lys) + 9 L-Methionyl-tRNA (Met) + 31 L-Phenylalanyl-tRNA(Phe) + 39 L-Prolyl-tRNA(Pro) + 47 L-Seryl-tRNA(Ser) + 38 L-Threonyl-tRNA(Thr) + 9 L-Tryptophanyl-tRNA(Trp) + 43 L-Valyl-tRNA(Val) + 36 L-Aspartyl-tRNA(Asp) + 39 L-Glutamyl-tRNA(Glu) -> 2722 H+ + 2722 Phosphate + 1361 ADP + 1361 GDP + 24 tRNA(Tyr) + 65 tRNA(Ala) + 24 tRNA(Arg) + 29 tRNA(Asn) + 2 tRNA(Cys) + 25 tRNA(Gln) + 62 tRNA(Gly) + 18 tRNA(His) + 37 tRNA(Ile) + 65 tRNA(Leu) + 38 tRNA(Lys) + 9 tRNA(Met) + 31 tRNA(Phe) + 39 tRNA(Pro) + 47 tRNA(Ser) + 38 tRNA(Thr) + 9 tRNA(Trp) + 43 tRNA(Val) + 36 tRNA(Asp) + 39 tRNA (Glu) + PAS_chr1-4_0150_peptide | cytoplasm | - | - | -
r_PAS_chr1-4_0153_peptide_translation | 5606 H2O + 2803 ATP + 2803 GTP + 51 L-Tyrosyl-tRNA(Tyr) + 92 L-Alanyl-tRNA(Ala) + 65 L-Arginyl-tRNA(Arg) + 61 L-Asparaginyl-tRNA(Asn) + 7 L-Cysteinyl-tRNA(Cys) + 54 L-Glutaminyl-tRNA(Gln) + 91 Glycyl-tRNA(Gly) + 25 L-Histidyl-tRNA(His) + 84 L-Isoleucyl-tRNA(Ile) + 153 L-Leucyl-tRNA(Leu) + 90 L-Lysine-tRNA (Lys) + 17 L-Methionyl-tRNA (Met) + 54 L-Phenylalanyl-tRNA(Phe) + 74 L-Prolyl-tRNA(Pro) + 99 L-Seryl-tRNA(Ser) + 86 L-Threonyl-tRNA(Thr) + 14 L-Tryptophanyl-tRNA(Trp) + 101 L-Valyl-tRNA(Val) + 102 L-Aspartyl-tRNA(Asp) + 81 L-Glutamyl-tRNA(Glu) -> 5606 H+ + 5606 Phosphate + 2803 ADP + 2803 GDP + 51 tRNA(Tyr) + 92 tRNA(Ala) + 65 tRNA(Arg) + 61 tRNA(Asn) + 7 tRNA(Cys) + 54 tRNA(Gln) + 91 tRNA(Gly) + 25 tRNA(His) + 84 tRNA(Ile) + 153 tRNA(Leu) + 90 tRNA(Lys) + 17 tRNA(Met) + 54 tRNA(Phe) + 74 tRNA(Pro) + 99 tRNA(Ser) + 86 tRNA(Thr) + 14 tRNA(Trp) + 101 tRNA(Val) + 102 tRNA(Asp) + 81 tRNA (Glu) + PAS_chr1-4_0153_peptide | cytoplasm | - | - | -
r_PAS_chr1-4_0160_peptide_translation | 3378 H2O + 1689 ATP + 1689 GTP + 26 L-Tyrosyl-tRNA(Tyr) + 80 L-Alanyl-tRNA(Ala) + 34 L-Arginyl-tRNA(Arg) + 25 L-Asparaginyl-tRNA(Asn) + 14 L-Cysteinyl-tRNA(Cys) + 36 L-Glutaminyl-tRNA(Gln) + 51 Glycyl-tRNA(Gly) + 13 L-Histidyl-tRNA(His) + 44 L-Isoleucyl-tRNA(Ile) + 82 L-Leucyl-tRNA(Leu) + 54 L-Lysine-tRNA (Lys) + 15 L-Methionyl-tRNA (Met) + 27 L-Phenylalanyl-tRNA(Phe) + 40 L-Prolyl-tRNA(Pro) + 60 L-Seryl-tRNA(Ser) + 52 L-Threonyl-tRNA(Thr) + 3 L-Tryptophanyl-tRNA(Trp) + 75 L-Valyl-tRNA(Val) + 51 L-Aspartyl-tRNA(Asp) + 62 L-Glutamyl-tRNA(Glu) -> 3378 H+ + 3378 Phosphate + 1689 ADP + 1689 GDP + 26 tRNA(Tyr) + 80 tRNA(Ala) + 34 tRNA(Arg) + 25 tRNA(Asn) + 14 tRNA(Cys) + 36 tRNA(Gln) + 51 tRNA(Gly) + 13 tRNA(His) + 44 tRNA(Ile) + 82 tRNA(Leu) + 54 tRNA(Lys) + 15 tRNA(Met) + 27 tRNA(Phe) + 40 tRNA(Pro) + 60 tRNA(Ser) + 52 tRNA(Thr) + 3 tRNA(Trp) + 75 tRNA(Val) + 51 tRNA(Asp) + 62 tRNA (Glu) + PAS_chr1-4_0160_peptide | cytoplasm | - | - | -
r_PAS_chr1-4_0181_peptide_translation | 1662 H2O + 831 ATP + 831 GTP + 16 L-Tyrosyl-tRNA(Tyr) + 18 L-Alanyl-tRNA(Ala) + 20 L-Arginyl-tRNA(Arg) + 23 L-Asparaginyl-tRNA(Asn) + 7 L-Cysteinyl-tRNA(Cys) + 17 L-Glutaminyl-tRNA(Gln) + 23 Glycyl-tRNA(Gly) + 18 L-Histidyl-tRNA(His) + 27 L-Isoleucyl-tRNA(Ile) + 34 L-Leucyl-tRNA(Leu) + 28 L-Lysine-tRNA (Lys) + 11 L-Methionyl-tRNA (Met) + 9 L-Phenylalanyl-tRNA(Phe) + 30 L-Prolyl-tRNA(Pro) + 37 L-Seryl-tRNA(Ser) + 15 L-Threonyl-tRNA(Thr) + 3 L-Tryptophanyl-tRNA(Trp) + 29 L-Valyl-tRNA(Val) + 26 L-Aspartyl-tRNA(Asp) + 24 L-Glutamyl-tRNA(Glu) -> 1662 H+ + 1662 Phosphate + 831 ADP + 831 GDP + 16 tRNA(Tyr) + 18 tRNA(Ala) + 20 tRNA(Arg) + 23 tRNA(Asn) + 7 tRNA(Cys) + 17 tRNA(Gln) + 23 tRNA(Gly) + 18 tRNA(His) + 27 tRNA(Ile) + 34 tRNA(Leu) + 28 tRNA(Lys) + 11 tRNA(Met) + 9 tRNA(Phe) + 30 tRNA(Pro) + 37 tRNA(Ser) + 15 tRNA(Thr) + 3 tRNA(Trp) + 29 tRNA(Val) + 26 tRNA(Asp) + 24 tRNA (Glu) + PAS_chr1-4_0181_peptide | cytoplasm | - | - | -
r_PAS_chr1-4_0187_peptide_translation | 690 H2O + 345 ATP + 345 GTP + 7 L-Tyrosyl-tRNA(Tyr) + 7 L-Alanyl-tRNA(Ala) + 9 L-Arginyl-tRNA(Arg) + 10 L-Asparaginyl-tRNA(Asn) + 5 L-Glutaminyl-tRNA(Gln) + 11 Glycyl-tRNA(Gly) + 3 L-Histidyl-tRNA(His) + 8 L-Isoleucyl-tRNA(Ile) + 27 L-Leucyl-tRNA(Leu) + 13 L-Lysine-tRNA (Lys) + 6 L-Methionyl-tRNA (Met) + 4 L-Phenylalanyl-tRNA(Phe) + 6 L-Prolyl-tRNA(Pro) + 8 L-Seryl-tRNA(Ser) + 10 L-Threonyl-tRNA(Thr) + 2 L-Tryptophanyl-tRNA(Trp) + 19 L-Valyl-tRNA(Val) + 11 L-Aspartyl-tRNA(Asp) + 6 L-Glutamyl-tRNA(Glu) -> 690 H+ + 690 Phosphate + 345 ADP + 345 GDP + 7 tRNA(Tyr) + 7 tRNA(Ala) + 9 tRNA(Arg) + 10 tRNA(Asn) + 5 tRNA(Gln) + 11 tRNA(Gly) + 3 tRNA(His) + 8 tRNA(Ile) + 27 tRNA(Leu) + 13 tRNA(Lys) + 6 tRNA(Met) + 4 tRNA(Phe) + 6 tRNA(Pro) + 8 tRNA(Ser) + 10 tRNA(Thr) + 2 tRNA(Trp) + 19 tRNA(Val) + 11 tRNA(Asp) + 6 tRNA (Glu) + PAS_chr1-4_0187_peptide | cytoplasm | - | - | -
r_PAS_chr1-4_0188_peptide_translation | 1586 H2O + 793 ATP + 793 GTP + 16 L-Tyrosyl-tRNA(Tyr) + 25 L-Alanyl-tRNA(Ala) + 12 L-Arginyl-tRNA(Arg) + 19 L-Asparaginyl-tRNA(Asn) + 2 L-Cysteinyl-tRNA(Cys) + 24 L-Glutaminyl-tRNA(Gln) + 21 Glycyl-tRNA(Gly) + 6 L-Histidyl-tRNA(His) + 26 L-Isoleucyl-tRNA(Ile) + 37 L-Leucyl-tRNA(Leu) + 30 L-Lysine-tRNA (Lys) + 6 L-Methionyl-tRNA (Met) + 21 L-Phenylalanyl-tRNA(Phe) + 19 L-Prolyl-tRNA(Pro) + 24 L-Seryl-tRNA(Ser) + 24 L-Threonyl-tRNA(Thr) + 5 L-Tryptophanyl-tRNA(Trp) + 32 L-Valyl-tRNA(Val) + 14 L-Aspartyl-tRNA(Asp) + 33 L-Glutamyl-tRNA(Glu) -> 1586 H+ + 1586 Phosphate + 793 ADP + 793 GDP + 16 tRNA(Tyr) + 25 tRNA(Ala) + 12 tRNA(Arg) + 19 tRNA(Asn) + 2 tRNA(Cys) + 24 tRNA(Gln) + 21 tRNA(Gly) + 6 tRNA(His) + 26 tRNA(Ile) + 37 tRNA(Leu) + 30 tRNA(Lys) + 6 tRNA(Met) + 21 tRNA(Phe) + 19 tRNA(Pro) + 24 tRNA(Ser) + 24 tRNA(Thr) + 5 tRNA(Trp) + 32 tRNA(Val) + 14 tRNA(Asp) + 33 tRNA (Glu) + PAS_chr1-4_0188_peptide | cytoplasm | - | - | -
r_PAS_chr1-4_0194_peptide_translation | 2314 H2O + 1157 ATP + 1157 GTP + 27 L-Tyrosyl-tRNA(Tyr) + 48 L-Alanyl-tRNA(Ala) + 21 L-Arginyl-tRNA(Arg) + 16 L-Asparaginyl-tRNA(Asn) + 10 L-Cysteinyl-tRNA(Cys) + 16 L-Glutaminyl-tRNA(Gln) + 50 Glycyl-tRNA(Gly) + 8 L-Histidyl-tRNA(His) + 49 L-Isoleucyl-tRNA(Ile) + 60 L-Leucyl-tRNA(Leu) + 17 L-Lysine-tRNA (Lys) + 17 L-Methionyl-tRNA (Met) + 44 L-Phenylalanyl-tRNA(Phe) + 34 L-Prolyl-tRNA(Pro) + 46 L-Seryl-tRNA(Ser) + 27 L-Threonyl-tRNA(Thr) + 10 L-Tryptophanyl-tRNA(Trp) + 35 L-Valyl-tRNA(Val) + 18 L-Aspartyl-tRNA(Asp) + 25 L-Glutamyl-tRNA(Glu) -> 2314 H+ + 2314 Phosphate + 1157 ADP + 1157 GDP + 27 tRNA(Tyr) + 48 tRNA(Ala) + 21 tRNA(Arg) + 16 tRNA(Asn) + 10 tRNA(Cys) + 16 tRNA(Gln) + 50 tRNA(Gly) + 8 tRNA(His) + 49 tRNA(Ile) + 60 tRNA(Leu) + 17 tRNA(Lys) + 17 tRNA(Met) + 44 tRNA(Phe) + 34 tRNA(Pro) + 46 tRNA(Ser) + 27 tRNA(Thr) + 10 tRNA(Trp) + 35 tRNA(Val) + 18 tRNA(Asp) + 25 tRNA (Glu) + PAS_chr1-4_0194_peptide | cytoplasm | - | - | -
r_PAS_chr1-4_0198_peptide_translation | 1258 H2O + 629 ATP + 629 GTP + 10 L-Tyrosyl-tRNA(Tyr) + 18 L-Alanyl-tRNA(Ala) + 16 L-Arginyl-tRNA(Arg) + 15 L-Asparaginyl-tRNA(Asn) + 3 L-Cysteinyl-tRNA(Cys) + 11 L-Glutaminyl-tRNA(Gln) + 16 Glycyl-tRNA(Gly) + 4 L-Histidyl-tRNA(His) + 17 L-Isoleucyl-tRNA(Ile) + 33 L-Leucyl-tRNA(Leu) + 17 L-Lysine-tRNA (Lys) + 7 L-Methionyl-tRNA (Met) + 12 L-Phenylalanyl-tRNA(Phe) + 12 L-Prolyl-tRNA(Pro) + 25 L-Seryl-tRNA(Ser) + 24 L-Threonyl-tRNA(Thr) + 2 L-Tryptophanyl-tRNA(Trp) + 32 L-Valyl-tRNA(Val) + 14 L-Aspartyl-tRNA(Asp) + 26 L-Glutamyl-tRNA(Glu) -> 1258 H+ + 1258 Phosphate + 629 ADP + 629 GDP + 10 tRNA(Tyr) + 18 tRNA(Ala) + 16 tRNA(Arg) + 15 tRNA(Asn) + 3 tRNA(Cys) + 11 tRNA(Gln) + 16 tRNA(Gly) + 4 tRNA(His) + 17 tRNA(Ile) + 33 tRNA(Leu) + 17 tRNA(Lys) + 7 tRNA(Met) + 12 tRNA(Phe) + 12 tRNA(Pro) + 25 tRNA(Ser) + 24 tRNA(Thr) + 2 tRNA(Trp) + 32 tRNA(Val) + 14 tRNA(Asp) + 26 tRNA (Glu) + PAS_chr1-4_0198_peptide | cytoplasm | - | - | -
r_PAS_chr1-4_0207_peptide_translation | 658 H2O + 329 ATP + 329 GTP + 4 L-Tyrosyl-tRNA(Tyr) + 13 L-Alanyl-tRNA(Ala) + 9 L-Arginyl-tRNA(Arg) + 4 L-Asparaginyl-tRNA(Asn) + 2 L-Cysteinyl-tRNA(Cys) + 12 L-Glutaminyl-tRNA(Gln) + 8 Glycyl-tRNA(Gly) + L-Histidyl-tRNA(His) + 8 L-Isoleucyl-tRNA(Ile) + 13 L-Leucyl-tRNA(Leu) + 9 L-Lysine-tRNA (Lys) + 6 L-Methionyl-tRNA (Met) + 7 L-Phenylalanyl-tRNA(Phe) + 11 L-Prolyl-tRNA(Pro) + 12 L-Seryl-tRNA(Ser) + 9 L-Threonyl-tRNA(Thr) + L-Tryptophanyl-tRNA(Trp) + 10 L-Valyl-tRNA(Val) + 8 L-Aspartyl-tRNA(Asp) + 17 L-Glutamyl-tRNA(Glu) -> 658 H+ + 658 Phosphate + 329 ADP + 329 GDP + 4 tRNA(Tyr) + 13 tRNA(Ala) + 9 tRNA(Arg) + 4 tRNA(Asn) + 2 tRNA(Cys) + 12 tRNA(Gln) + 8 tRNA(Gly) + tRNA(His) + 8 tRNA(Ile) + 13 tRNA(Leu) + 9 tRNA(Lys) + 6 tRNA(Met) + 7 tRNA(Phe) + 11 tRNA(Pro) + 12 tRNA(Ser) + 9 tRNA(Thr) + tRNA(Trp) + 10 tRNA(Val) + 8 tRNA(Asp) + 17 tRNA (Glu) + PAS_chr1-4_0207_peptide | cytoplasm | - | - | -
r_PAS_chr1-4_0212_peptide_translation | 2042 H2O + 1021 ATP + 1021 GTP + 14 L-Tyrosyl-tRNA(Tyr) + 32 L-Alanyl-tRNA(Ala) + 33 L-Arginyl-tRNA(Arg) + 31 L-Asparaginyl-tRNA(Asn) + 5 L-Cysteinyl-tRNA(Cys) + 19 L-Glutaminyl-tRNA(Gln) + 31 Glycyl-tRNA(Gly) + 11 L-Histidyl-tRNA(His) + 35 L-Isoleucyl-tRNA(Ile) + 30 L-Leucyl-tRNA(Leu) + 43 L-Lysine-tRNA (Lys) + 16 L-Methionyl-tRNA (Met) + 23 L-Phenylalanyl-tRNA(Phe) + 29 L-Prolyl-tRNA(Pro) + 28 L-Seryl-tRNA(Ser) + 25 L-Threonyl-tRNA(Thr) + 5 L-Tryptophanyl-tRNA(Trp) + 24 L-Valyl-tRNA(Val) + 29 L-Aspartyl-tRNA(Asp) + 47 L-Glutamyl-tRNA(Glu) -> 2042 H+ + 2042 Phosphate + 1021 ADP + 1021 GDP + 14 tRNA(Tyr) + 32 tRNA(Ala) + 33 tRNA(Arg) + 31 tRNA(Asn) + 5 tRNA(Cys) + 19 tRNA(Gln) + 31 tRNA(Gly) + 11 tRNA(His) + 35 tRNA(Ile) + 30 tRNA(Leu) + 43 tRNA(Lys) + 16 tRNA(Met) + 23 tRNA(Phe) + 29 tRNA(Pro) + 28 tRNA(Ser) + 25 tRNA(Thr) + 5 tRNA(Trp) + 24 tRNA(Val) + 29 tRNA(Asp) + 47 tRNA (Glu) + PAS_chr1-4_0212_peptide | cytoplasm | - | - | -
r_PAS_chr1-4_0215_peptide_translation | 2366 H2O + 1183 ATP + 1183 GTP + 23 L-Tyrosyl-tRNA(Tyr) + 25 L-Alanyl-tRNA(Ala) + 31 L-Arginyl-tRNA(Arg) + 39 L-Asparaginyl-tRNA(Asn) + 5 L-Cysteinyl-tRNA(Cys) + 18 L-Glutaminyl-tRNA(Gln) + 25 Glycyl-tRNA(Gly) + 9 L-Histidyl-tRNA(His) + 44 L-Isoleucyl-tRNA(Ile) + 71 L-Leucyl-tRNA(Leu) + 52 L-Lysine-tRNA (Lys) + 12 L-Methionyl-tRNA (Met) + 22 L-Phenylalanyl-tRNA(Phe) + 21 L-Prolyl-tRNA(Pro) + 47 L-Seryl-tRNA(Ser) + 33 L-Threonyl-tRNA(Thr) + 5 L-Tryptophanyl-tRNA(Trp) + 36 L-Valyl-tRNA(Val) + 40 L-Aspartyl-tRNA(Asp) + 33 L-Glutamyl-tRNA(Glu) -> 2366 H+ + 2366 Phosphate + 1183 ADP + 1183 GDP + 23 tRNA(Tyr) + 25 tRNA(Ala) + 31 tRNA(Arg) + 39 tRNA(Asn) + 5 tRNA(Cys) + 18 tRNA(Gln) + 25 tRNA(Gly) + 9 tRNA(His) + 44 tRNA(Ile) + 71 tRNA(Leu) + 52 tRNA(Lys) + 12 tRNA(Met) + 22 tRNA(Phe) + 21 tRNA(Pro) + 47 tRNA(Ser) + 33 tRNA(Thr) + 5 tRNA(Trp) + 36 tRNA(Val) + 40 tRNA(Asp) + 33 tRNA (Glu) + PAS_chr1-4_0215_peptide | cytoplasm | - | - | -
r_PAS_chr1-4_0218_peptide_translation | 1446 H2O + 723 ATP + 723 GTP + 9 L-Tyrosyl-tRNA(Tyr) + 37 L-Alanyl-tRNA(Ala) + 16 L-Arginyl-tRNA(Arg) + 14 L-Asparaginyl-tRNA(Asn) + 4 L-Cysteinyl-tRNA(Cys) + 11 L-Glutaminyl-tRNA(Gln) + 27 Glycyl-tRNA(Gly) + 7 L-Histidyl-tRNA(His) + 21 L-Isoleucyl-tRNA(Ile) + 34 L-Leucyl-tRNA(Leu) + 26 L-Lysine-tRNA (Lys) + 10 L-Methionyl-tRNA (Met) + 7 L-Phenylalanyl-tRNA(Phe) + 14 L-Prolyl-tRNA(Pro) + 25 L-Seryl-tRNA(Ser) + 20 L-Threonyl-tRNA(Thr) + 2 L-Tryptophanyl-tRNA(Trp) + 30 L-Valyl-tRNA(Val) + 26 L-Aspartyl-tRNA(Asp) + 21 L-Glutamyl-tRNA(Glu) -> 1446 H+ + 1446 Phosphate + 723 ADP + 723 GDP + 9 tRNA(Tyr) + 37 tRNA(Ala) + 16 tRNA(Arg) + 14 tRNA(Asn) + 4 tRNA(Cys) + 11 tRNA(Gln) + 27 tRNA(Gly) + 7 tRNA(His) + 21 tRNA(Ile) + 34 tRNA(Leu) + 26 tRNA(Lys) + 10 tRNA(Met) + 7 tRNA(Phe) + 14 tRNA(Pro) + 25 tRNA(Ser) + 20 tRNA(Thr) + 2 tRNA(Trp) + 30 tRNA(Val) + 26 tRNA(Asp) + 21 tRNA (Glu) + PAS_chr1-4_0218_peptide | cytoplasm | - | - | -
r_PAS_chr1-4_0222_peptide_translation | 1102 H2O + 551 ATP + 551 GTP + 7 L-Tyrosyl-tRNA(Tyr) + 18 L-Alanyl-tRNA(Ala) + 15 L-Arginyl-tRNA(Arg) + 9 L-Asparaginyl-tRNA(Asn) + 3 L-Cysteinyl-tRNA(Cys) + 17 L-Glutaminyl-tRNA(Gln) + 16 Glycyl-tRNA(Gly) + 6 L-Histidyl-tRNA(His) + 16 L-Isoleucyl-tRNA(Ile) + 30 L-Leucyl-tRNA(Leu) + 22 L-Lysine-tRNA (Lys) + 9 L-Methionyl-tRNA (Met) + 10 L-Phenylalanyl-tRNA(Phe) + 13 L-Prolyl-tRNA(Pro) + 13 L-Seryl-tRNA(Ser) + 10 L-Threonyl-tRNA(Thr) + 4 L-Tryptophanyl-tRNA(Trp) + 20 L-Valyl-tRNA(Val) + 18 L-Aspartyl-tRNA(Asp) + 19 L-Glutamyl-tRNA(Glu) -> 1102 H+ + 1102 Phosphate + 551 ADP + 551 GDP + 7 tRNA(Tyr) + 18 tRNA(Ala) + 15 tRNA(Arg) + 9 tRNA(Asn) + 3 tRNA(Cys) + 17 tRNA(Gln) + 16 tRNA(Gly) + 6 tRNA(His) + 16 tRNA(Ile) + 30 tRNA(Leu) + 22 tRNA(Lys) + 9 tRNA(Met) + 10 tRNA(Phe) + 13 tRNA(Pro) + 13 tRNA(Ser) + 10 tRNA(Thr) + 4 tRNA(Trp) + 20 tRNA(Val) + 18 tRNA(Asp) + 19 tRNA (Glu) + PAS_chr1-4_0222_peptide | cytoplasm | - | - | -
r_PAS_chr1-4_0233_peptide_translation | 4406 H2O + 2203 ATP + 2203 GTP + 35 L-Tyrosyl-tRNA(Tyr) + 59 L-Alanyl-tRNA(Ala) + 50 L-Arginyl-tRNA(Arg) + 50 L-Asparaginyl-tRNA(Asn) + 19 L-Cysteinyl-tRNA(Cys) + 49 L-Glutaminyl-tRNA(Gln) + 55 Glycyl-tRNA(Gly) + 22 L-Histidyl-tRNA(His) + 84 L-Isoleucyl-tRNA(Ile) + 125 L-Leucyl-tRNA(Leu) + 58 L-Lysine-tRNA (Lys) + 29 L-Methionyl-tRNA (Met) + 50 L-Phenylalanyl-tRNA(Phe) + 33 L-Prolyl-tRNA(Pro) + 95 L-Seryl-tRNA(Ser) + 72 L-Threonyl-tRNA(Thr) + 13 L-Tryptophanyl-tRNA(Trp) + 81 L-Valyl-tRNA(Val) + 66 L-Aspartyl-tRNA(Asp) + 56 L-Glutamyl-tRNA(Glu) -> 4406 H+ + 4406 Phosphate + 2203 ADP + 2203 GDP + 35 tRNA(Tyr) + 59 tRNA(Ala) + 50 tRNA(Arg) + 50 tRNA(Asn) + 19 tRNA(Cys) + 49 tRNA(Gln) + 55 tRNA(Gly) + 22 tRNA(His) + 84 tRNA(Ile) + 125 tRNA(Leu) + 58 tRNA(Lys) + 29 tRNA(Met) + 50 tRNA(Phe) + 33 tRNA(Pro) + 95 tRNA(Ser) + 72 tRNA(Thr) + 13 tRNA(Trp) + 81 tRNA(Val) + 66 tRNA(Asp) + 56 tRNA (Glu) + PAS_chr1-4_0233_peptide | cytoplasm | - | - | -
r_PAS_chr1-4_0234_peptide_translation | 1194 H2O + 597 ATP + 597 GTP + 6 L-Tyrosyl-tRNA(Tyr) + 19 L-Alanyl-tRNA(Ala) + 12 L-Arginyl-tRNA(Arg) + 9 L-Asparaginyl-tRNA(Asn) + 7 L-Cysteinyl-tRNA(Cys) + 11 L-Glutaminyl-tRNA(Gln) + 22 Glycyl-tRNA(Gly) + 3 L-Histidyl-tRNA(His) + 19 L-Isoleucyl-tRNA(Ile) + 38 L-Leucyl-tRNA(Leu) + 23 L-Lysine-tRNA (Lys) + 6 L-Methionyl-tRNA (Met) + 8 L-Phenylalanyl-tRNA(Phe) + 15 L-Prolyl-tRNA(Pro) + 19 L-Seryl-tRNA(Ser) + 14 L-Threonyl-tRNA(Thr) + L-Tryptophanyl-tRNA(Trp) + 24 L-Valyl-tRNA(Val) + 19 L-Aspartyl-tRNA(Asp) + 23 L-Glutamyl-tRNA(Glu) -> 1194 H+ + 1194 Phosphate + 597 ADP + 597 GDP + 6 tRNA(Tyr) + 19 tRNA(Ala) + 12 tRNA(Arg) + 9 tRNA(Asn) + 7 tRNA(Cys) + 11 tRNA(Gln) + 22 tRNA(Gly) + 3 tRNA(His) + 19 tRNA(Ile) + 38 tRNA(Leu) + 23 tRNA(Lys) + 6 tRNA(Met) + 8 tRNA(Phe) + 15 tRNA(Pro) + 19 tRNA(Ser) + 14 tRNA(Thr) + tRNA(Trp) + 24 tRNA(Val) + 19 tRNA(Asp) + 23 tRNA (Glu) + PAS_chr1-4_0234_peptide | cytoplasm | - | - | -
r_PAS_chr1-4_0243_peptide_translation | 2226 H2O + 1113 ATP + 1113 GTP + 17 L-Tyrosyl-tRNA(Tyr) + 55 L-Alanyl-tRNA(Ala) + 34 L-Arginyl-tRNA(Arg) + 21 L-Asparaginyl-tRNA(Asn) + 3 L-Cysteinyl-tRNA(Cys) + 15 L-Glutaminyl-tRNA(Gln) + 38 Glycyl-tRNA(Gly) + 16 L-Histidyl-tRNA(His) + 33 L-Isoleucyl-tRNA(Ile) + 50 L-Leucyl-tRNA(Leu) + 31 L-Lysine-tRNA (Lys) + 11 L-Methionyl-tRNA (Met) + 28 L-Phenylalanyl-tRNA(Phe) + 27 L-Prolyl-tRNA(Pro) + 37 L-Seryl-tRNA(Ser) + 26 L-Threonyl-tRNA(Thr) + L-Tryptophanyl-tRNA(Trp) + 49 L-Valyl-tRNA(Val) + 32 L-Aspartyl-tRNA(Asp) + 32 L-Glutamyl-tRNA(Glu) -> 2226 H+ + 2226 Phosphate + 1113 ADP + 1113 GDP + 17 tRNA(Tyr) + 55 tRNA(Ala) + 34 tRNA(Arg) + 21 tRNA(Asn) + 3 tRNA(Cys) + 15 tRNA(Gln) + 38 tRNA(Gly) + 16 tRNA(His) + 33 tRNA(Ile) + 50 tRNA(Leu) + 31 tRNA(Lys) + 11 tRNA(Met) + 28 tRNA(Phe) + 27 tRNA(Pro) + 37 tRNA(Ser) + 26 tRNA(Thr) + tRNA(Trp) + 49 tRNA(Val) + 32 tRNA(Asp) + 32 tRNA (Glu) + PAS_chr1-4_0243_peptide | cytoplasm | - | - | -
r_PAS_chr1-4_0247_peptide_translation | 1470 H2O + 735 ATP + 735 GTP + 4 L-Tyrosyl-tRNA(Tyr) + 24 L-Alanyl-tRNA(Ala) + 27 L-Arginyl-tRNA(Arg) + 19 L-Asparaginyl-tRNA(Asn) + 7 L-Cysteinyl-tRNA(Cys) + 5 L-Glutaminyl-tRNA(Gln) + 27 Glycyl-tRNA(Gly) + 7 L-Histidyl-tRNA(His) + 21 L-Isoleucyl-tRNA(Ile) + 35 L-Leucyl-tRNA(Leu) + 27 L-Lysine-tRNA (Lys) + 9 L-Methionyl-tRNA (Met) + 12 L-Phenylalanyl-tRNA(Phe) + 21 L-Prolyl-tRNA(Pro) + 19 L-Seryl-tRNA(Ser) + 21 L-Threonyl-tRNA(Thr) + 4 L-Tryptophanyl-tRNA(Trp) + 31 L-Valyl-tRNA(Val) + 19 L-Aspartyl-tRNA(Asp) + 28 L-Glutamyl-tRNA(Glu) -> 1470 H+ + 1470 Phosphate + 735 ADP + 735 GDP + 4 tRNA(Tyr) + 24 tRNA(Ala) + 27 tRNA(Arg) + 19 tRNA(Asn) + 7 tRNA(Cys) + 5 tRNA(Gln) + 27 tRNA(Gly) + 7 tRNA(His) + 21 tRNA(Ile) + 35 tRNA(Leu) + 27 tRNA(Lys) + 9 tRNA(Met) + 12 tRNA(Phe) + 21 tRNA(Pro) + 19 tRNA(Ser) + 21 tRNA(Thr) + 4 tRNA(Trp) + 31 tRNA(Val) + 19 tRNA(Asp) + 28 tRNA (Glu) + PAS_chr1-4_0247_peptide | cytoplasm | - | - | -
r_PAS_chr1-4_0249_peptide_translation | 8866 H2O + 4433 ATP + 4433 GTP + 72 L-Tyrosyl-tRNA(Tyr) + 159 L-Alanyl-tRNA(Ala) + 125 L-Arginyl-tRNA(Arg) + 96 L-Asparaginyl-tRNA(Asn) + 16 L-Cysteinyl-tRNA(Cys) + 72 L-Glutaminyl-tRNA(Gln) + 136 Glycyl-tRNA(Gly) + 48 L-Histidyl-tRNA(His) + 165 L-Isoleucyl-tRNA(Ile) + 202 L-Leucyl-tRNA(Leu) + 131 L-Lysine-tRNA (Lys) + 43 L-Methionyl-tRNA (Met) + 87 L-Phenylalanyl-tRNA(Phe) + 110 L-Prolyl-tRNA(Pro) + 167 L-Seryl-tRNA(Ser) + 112 L-Threonyl-tRNA(Thr) + 24 L-Tryptophanyl-tRNA(Trp) + 164 L-Valyl-tRNA(Val) + 125 L-Aspartyl-tRNA(Asp) + 162 L-Glutamyl-tRNA(Glu) -> 8866 H+ + 8866 Phosphate + 4433 ADP + 4433 GDP + 72 tRNA(Tyr) + 159 tRNA(Ala) + 125 tRNA(Arg) + 96 tRNA(Asn) + 16 tRNA(Cys) + 72 tRNA(Gln) + 136 tRNA(Gly) + 48 tRNA(His) + 165 tRNA(Ile) + 202 tRNA(Leu) + 131 tRNA(Lys) + 43 tRNA(Met) + 87 tRNA(Phe) + 110 tRNA(Pro) + 167 tRNA(Ser) + 112 tRNA(Thr) + 24 tRNA(Trp) + 164 tRNA(Val) + 125 tRNA(Asp) + 162 tRNA (Glu) + PAS_chr1-4_0249_peptide | cytoplasm | - | - | -
r_PAS_chr1-4_0253_peptide_translation | 2194 H2O + 1097 ATP + 1097 GTP + 20 L-Tyrosyl-tRNA(Tyr) + 42 L-Alanyl-tRNA(Ala) + 36 L-Arginyl-tRNA(Arg) + 20 L-Asparaginyl-tRNA(Asn) + L-Cysteinyl-tRNA(Cys) + 19 L-Glutaminyl-tRNA(Gln) + 37 Glycyl-tRNA(Gly) + 15 L-Histidyl-tRNA(His) + 33 L-Isoleucyl-tRNA(Ile) + 54 L-Leucyl-tRNA(Leu) + 32 L-Lysine-tRNA (Lys) + 7 L-Methionyl-tRNA (Met) + 20 L-Phenylalanyl-tRNA(Phe) + 31 L-Prolyl-tRNA(Pro) + 30 L-Seryl-tRNA(Ser) + 28 L-Threonyl-tRNA(Thr) + 4 L-Tryptophanyl-tRNA(Trp) + 46 L-Valyl-tRNA(Val) + 39 L-Aspartyl-tRNA(Asp) + 34 L-Glutamyl-tRNA(Glu) -> 2194 H+ + 2194 Phosphate + 1097 ADP + 1097 GDP + 20 tRNA(Tyr) + 42 tRNA(Ala) + 36 tRNA(Arg) + 20 tRNA(Asn) + tRNA(Cys) + 19 tRNA(Gln) + 37 tRNA(Gly) + 15 tRNA(His) + 33 tRNA(Ile) + 54 tRNA(Leu) + 32 tRNA(Lys) + 7 tRNA(Met) + 20 tRNA(Phe) + 31 tRNA(Pro) + 30 tRNA(Ser) + 28 tRNA(Thr) + 4 tRNA(Trp) + 46 tRNA(Val) + 39 tRNA(Asp) + 34 tRNA (Glu) + PAS_chr1-4_0253_peptide | cytoplasm | - | - | -
r_PAS_chr1-4_0254_peptide_translation | 1522 H2O + 761 ATP + 761 GTP + 6 L-Tyrosyl-tRNA(Tyr) + 26 L-Alanyl-tRNA(Ala) + 10 L-Arginyl-tRNA(Arg) + 11 L-Asparaginyl-tRNA(Asn) + L-Cysteinyl-tRNA(Cys) + 21 L-Glutaminyl-tRNA(Gln) + 21 Glycyl-tRNA(Gly) + 4 L-Histidyl-tRNA(His) + 21 L-Isoleucyl-tRNA(Ile) + 43 L-Leucyl-tRNA(Leu) + 40 L-Lysine-tRNA (Lys) + 5 L-Methionyl-tRNA (Met) + 11 L-Phenylalanyl-tRNA(Phe) + 25 L-Prolyl-tRNA(Pro) + 36 L-Seryl-tRNA(Ser) + 17 L-Threonyl-tRNA(Thr) + L-Tryptophanyl-tRNA(Trp) + 20 L-Valyl-tRNA(Val) + 21 L-Aspartyl-tRNA(Asp) + 40 L-Glutamyl-tRNA(Glu) -> 1522 H+ + 1522 Phosphate + 761 ADP + 761 GDP + 6 tRNA(Tyr) + 26 tRNA(Ala) + 10 tRNA(Arg) + 11 tRNA(Asn) + tRNA(Cys) + 21 tRNA(Gln) + 21 tRNA(Gly) + 4 tRNA(His) + 21 tRNA(Ile) + 43 tRNA(Leu) + 40 tRNA(Lys) + 5 tRNA(Met) + 11 tRNA(Phe) + 25 tRNA(Pro) + 36 tRNA(Ser) + 17 tRNA(Thr) + tRNA(Trp) + 20 tRNA(Val) + 21 tRNA(Asp) + 40 tRNA (Glu) + PAS_chr1-4_0254_peptide | cytoplasm | - | - | -
r_PAS_chr1-4_0264_peptide_translation | 2266 H2O + 1133 ATP + 1133 GTP + 18 L-Tyrosyl-tRNA(Tyr) + 41 L-Alanyl-tRNA(Ala) + 19 L-Arginyl-tRNA(Arg) + 22 L-Asparaginyl-tRNA(Asn) + 5 L-Cysteinyl-tRNA(Cys) + 14 L-Glutaminyl-tRNA(Gln) + 53 Glycyl-tRNA(Gly) + 9 L-Histidyl-tRNA(His) + 39 L-Isoleucyl-tRNA(Ile) + 49 L-Leucyl-tRNA(Leu) + 39 L-Lysine-tRNA (Lys) + 6 L-Methionyl-tRNA (Met) + 35 L-Phenylalanyl-tRNA(Phe) + 28 L-Prolyl-tRNA(Pro) + 45 L-Seryl-tRNA(Ser) + 36 L-Threonyl-tRNA(Thr) + 4 L-Tryptophanyl-tRNA(Trp) + 37 L-Valyl-tRNA(Val) + 36 L-Aspartyl-tRNA(Asp) + 31 L-Glutamyl-tRNA(Glu) -> 2266 H+ + 2266 Phosphate + 1133 ADP + 1133 GDP + 18 tRNA(Tyr) + 41 tRNA(Ala) + 19 tRNA(Arg) + 22 tRNA(Asn) + 5 tRNA(Cys) + 14 tRNA(Gln) + 53 tRNA(Gly) + 9 tRNA(His) + 39 tRNA(Ile) + 49 tRNA(Leu) + 39 tRNA(Lys) + 6 tRNA(Met) + 35 tRNA(Phe) + 28 tRNA(Pro) + 45 tRNA(Ser) + 36 tRNA(Thr) + 4 tRNA(Trp) + 37 tRNA(Val) + 36 tRNA(Asp) + 31 tRNA (Glu) + PAS_chr1-4_0264_peptide | cytoplasm | - | - | -
r_PAS_chr1-4_0274_peptide_translation | 606 H2O + 303 ATP + 303 GTP + 7 L-Tyrosyl-tRNA(Tyr) + 10 L-Alanyl-tRNA(Ala) + 17 L-Arginyl-tRNA(Arg) + 9 L-Asparaginyl-tRNA(Asn) + L-Cysteinyl-tRNA(Cys) + 5 L-Glutaminyl-tRNA(Gln) + 11 Glycyl-tRNA(Gly) + 2 L-Histidyl-tRNA(His) + 11 L-Isoleucyl-tRNA(Ile) + 6 L-Leucyl-tRNA(Leu) + 9 L-Lysine-tRNA (Lys) + 6 L-Methionyl-tRNA (Met) + 5 L-Phenylalanyl-tRNA(Phe) + 8 L-Prolyl-tRNA(Pro) + 9 L-Seryl-tRNA(Ser) + 8 L-Threonyl-tRNA(Thr) + 3 L-Tryptophanyl-tRNA(Trp) + 5 L-Valyl-tRNA(Val) + 9 L-Aspartyl-tRNA(Asp) + 10 L-Glutamyl-tRNA(Glu) -> 606 H+ + 606 Phosphate + 303 ADP + 303 GDP + 7 tRNA(Tyr) + 10 tRNA(Ala) + 17 tRNA(Arg) + 9 tRNA(Asn) + tRNA(Cys) + 5 tRNA(Gln) + 11 tRNA(Gly) + 2 tRNA(His) + 11 tRNA(Ile) + 6 tRNA(Leu) + 9 tRNA(Lys) + 6 tRNA(Met) + 5 tRNA(Phe) + 8 tRNA(Pro) + 9 tRNA(Ser) + 8 tRNA(Thr) + 3 tRNA(Trp) + 5 tRNA(Val) + 9 tRNA(Asp) + 10 tRNA (Glu) + PAS_chr1-4_0274_peptide | cytoplasm | - | - | -
r_PAS_chr1-4_0287_peptide_translation | 2894 H2O + 1447 ATP + 1447 GTP + 27 L-Tyrosyl-tRNA(Tyr) + 40 L-Alanyl-tRNA(Ala) + 44 L-Arginyl-tRNA(Arg) + 43 L-Asparaginyl-tRNA(Asn) + 17 L-Cysteinyl-tRNA(Cys) + 41 L-Glutaminyl-tRNA(Gln) + 34 Glycyl-tRNA(Gly) + 11 L-Histidyl-tRNA(His) + 43 L-Isoleucyl-tRNA(Ile) + 50 L-Leucyl-tRNA(Leu) + 78 L-Lysine-tRNA (Lys) + 13 L-Methionyl-tRNA (Met) + 18 L-Phenylalanyl-tRNA(Phe) + 22 L-Prolyl-tRNA(Pro) + 56 L-Seryl-tRNA(Ser) + 30 L-Threonyl-tRNA(Thr) + 10 L-Tryptophanyl-tRNA(Trp) + 35 L-Valyl-tRNA(Val) + 41 L-Aspartyl-tRNA(Asp) + 70 L-Glutamyl-tRNA(Glu) -> 2894 H+ + 2894 Phosphate + 1447 ADP + 1447 GDP + 27 tRNA(Tyr) + 40 tRNA(Ala) + 44 tRNA(Arg) + 43 tRNA(Asn) + 17 tRNA(Cys) + 41 tRNA(Gln) + 34 tRNA(Gly) + 11 tRNA(His) + 43 tRNA(Ile) + 50 tRNA(Leu) + 78 tRNA(Lys) + 13 tRNA(Met) + 18 tRNA(Phe) + 22 tRNA(Pro) + 56 tRNA(Ser) + 30 tRNA(Thr) + 10 tRNA(Trp) + 35 tRNA(Val) + 41 tRNA(Asp) + 70 tRNA (Glu) + PAS_chr1-4_0287_peptide | cytoplasm | - | - | -
r_PAS_chr1-4_0292_peptide_translation | 1670 H2O + 835 ATP + 835 GTP + 4 L-Tyrosyl-tRNA(Tyr) + 47 L-Alanyl-tRNA(Ala) + 11 L-Arginyl-tRNA(Arg) + 21 L-Asparaginyl-tRNA(Asn) + 9 L-Glutaminyl-tRNA(Gln) + 40 Glycyl-tRNA(Gly) + 6 L-Histidyl-tRNA(His) + 20 L-Isoleucyl-tRNA(Ile) + 43 L-Leucyl-tRNA(Leu) + 40 L-Lysine-tRNA (Lys) + 6 L-Methionyl-tRNA (Met) + 21 L-Phenylalanyl-tRNA(Phe) + 16 L-Prolyl-tRNA(Pro) + 24 L-Seryl-tRNA(Ser) + 16 L-Threonyl-tRNA(Thr) + L-Tryptophanyl-tRNA(Trp) + 42 L-Valyl-tRNA(Val) + 25 L-Aspartyl-tRNA(Asp) + 25 L-Glutamyl-tRNA(Glu) -> 1670 H+ + 1670 Phosphate + 835 ADP + 835 GDP + 4 tRNA(Tyr) + 47 tRNA(Ala) + 11 tRNA(Arg) + 21 tRNA(Asn) + 9 tRNA(Gln) + 40 tRNA(Gly) + 6 tRNA(His) + 20 tRNA(Ile) + 43 tRNA(Leu) + 40 tRNA(Lys) + 6 tRNA(Met) + 21 tRNA(Phe) + 16 tRNA(Pro) + 24 tRNA(Ser) + 16 tRNA(Thr) + tRNA(Trp) + 42 tRNA(Val) + 25 tRNA(Asp) + 25 tRNA (Glu) + PAS_chr1-4_0292_peptide | cytoplasm | - | - | -
r_PAS_chr1-4_0293_peptide_translation | 1426 H2O + 713 ATP + 713 GTP + 9 L-Tyrosyl-tRNA(Tyr) + 13 L-Alanyl-tRNA(Ala) + 14 L-Arginyl-tRNA(Arg) + 18 L-Asparaginyl-tRNA(Asn) + 3 L-Cysteinyl-tRNA(Cys) + 15 L-Glutaminyl-tRNA(Gln) + 19 Glycyl-tRNA(Gly) + 11 L-Histidyl-tRNA(His) + 18 L-Isoleucyl-tRNA(Ile) + 46 L-Leucyl-tRNA(Leu) + 25 L-Lysine-tRNA (Lys) + 6 L-Methionyl-tRNA (Met) + 15 L-Phenylalanyl-tRNA(Phe) + 13 L-Prolyl-tRNA(Pro) + 29 L-Seryl-tRNA(Ser) + 12 L-Threonyl-tRNA(Thr) + 4 L-Tryptophanyl-tRNA(Trp) + 21 L-Valyl-tRNA(Val) + 35 L-Aspartyl-tRNA(Asp) + 30 L-Glutamyl-tRNA(Glu) -> 1426 H+ + 1426 Phosphate + 713 ADP + 713 GDP + 9 tRNA(Tyr) + 13 tRNA(Ala) + 14 tRNA(Arg) + 18 tRNA(Asn) + 3 tRNA(Cys) + 15 tRNA(Gln) + 19 tRNA(Gly) + 11 tRNA(His) + 18 tRNA(Ile) + 46 tRNA(Leu) + 25 tRNA(Lys) + 6 tRNA(Met) + 15 tRNA(Phe) + 13 tRNA(Pro) + 29 tRNA(Ser) + 12 tRNA(Thr) + 4 tRNA(Trp) + 21 tRNA(Val) + 35 tRNA(Asp) + 30 tRNA (Glu) + PAS_chr1-4_0293_peptide | cytoplasm | - | - | -
r_PAS_chr1-4_0295_peptide_translation | 7522 H2O + 3761 ATP + 3761 GTP + 64 L-Tyrosyl-tRNA(Tyr) + 168 L-Alanyl-tRNA(Ala) + 72 L-Arginyl-tRNA(Arg) + 75 L-Asparaginyl-tRNA(Asn) + 15 L-Cysteinyl-tRNA(Cys) + 78 L-Glutaminyl-tRNA(Gln) + 145 Glycyl-tRNA(Gly) + 27 L-Histidyl-tRNA(His) + 112 L-Isoleucyl-tRNA(Ile) + 157 L-Leucyl-tRNA(Leu) + 132 L-Lysine-tRNA (Lys) + 33 L-Methionyl-tRNA (Met) + 65 L-Phenylalanyl-tRNA(Phe) + 81 L-Prolyl-tRNA(Pro) + 149 L-Seryl-tRNA(Ser) + 104 L-Threonyl-tRNA(Thr) + 21 L-Tryptophanyl-tRNA(Trp) + 131 L-Valyl-tRNA(Val) + 97 L-Aspartyl-tRNA(Asp) + 154 L-Glutamyl-tRNA(Glu) -> 7522 H+ + 7522 Phosphate + 3761 ADP + 3761 GDP + 64 tRNA(Tyr) + 168 tRNA(Ala) + 72 tRNA(Arg) + 75 tRNA(Asn) + 15 tRNA(Cys) + 78 tRNA(Gln) + 145 tRNA(Gly) + 27 tRNA(His) + 112 tRNA(Ile) + 157 tRNA(Leu) + 132 tRNA(Lys) + 33 tRNA(Met) + 65 tRNA(Phe) + 81 tRNA(Pro) + 149 tRNA(Ser) + 104 tRNA(Thr) + 21 tRNA(Trp) + 131 tRNA(Val) + 97 tRNA(Asp) + 154 tRNA (Glu) + PAS_chr1-4_0295_peptide | cytoplasm | - | - | -
r_PAS_chr1-4_0299_peptide_translation | 2282 H2O + 1141 ATP + 1141 GTP + 21 L-Tyrosyl-tRNA(Tyr) + 43 L-Alanyl-tRNA(Ala) + 31 L-Arginyl-tRNA(Arg) + 16 L-Asparaginyl-tRNA(Asn) + 3 L-Cysteinyl-tRNA(Cys) + 18 L-Glutaminyl-tRNA(Gln) + 39 Glycyl-tRNA(Gly) + 9 L-Histidyl-tRNA(His) + 36 L-Isoleucyl-tRNA(Ile) + 56 L-Leucyl-tRNA(Leu) + 35 L-Lysine-tRNA (Lys) + 6 L-Methionyl-tRNA (Met) + 18 L-Phenylalanyl-tRNA(Phe) + 35 L-Prolyl-tRNA(Pro) + 42 L-Seryl-tRNA(Ser) + 48 L-Threonyl-tRNA(Thr) + 8 L-Tryptophanyl-tRNA(Trp) + 47 L-Valyl-tRNA(Val) + 28 L-Aspartyl-tRNA(Asp) + 31 L-Glutamyl-tRNA(Glu) -> 2282 H+ + 2282 Phosphate + 1141 ADP + 1141 GDP + 21 tRNA(Tyr) + 43 tRNA(Ala) + 31 tRNA(Arg) + 16 tRNA(Asn) + 3 tRNA(Cys) + 18 tRNA(Gln) + 39 tRNA(Gly) + 9 tRNA(His) + 36 tRNA(Ile) + 56 tRNA(Leu) + 35 tRNA(Lys) + 6 tRNA(Met) + 18 tRNA(Phe) + 35 tRNA(Pro) + 42 tRNA(Ser) + 48 tRNA(Thr) + 8 tRNA(Trp) + 47 tRNA(Val) + 28 tRNA(Asp) + 31 tRNA (Glu) + PAS_chr1-4_0299_peptide | cytoplasm | - | - | -